One subsystem of Helicobacter pylori J99 SEED model (ModelSEED/ProjectNotebooks), a genome-scale metabolic model of Helicobacter pylori J99: 8 reactions and 6 genes.

reaction | equation | compartment | EC | gene rule | PMID
GTP 7,8-8,9-dihydrolase (pyrophosphate-forming) | 3 H2O + GTP → PPi + Formate + H+ + 2,5-Diamino-6-(5'-phosphoribosylamino)-4-pyrimidineone | cytosol | 3.5.4.25 | peg.734 and peg.736 | -
2,5-Diamino-6-hydroxy-4-(5-phosphoribosylamino)-pyrimidine | H2O + H+ + 2,5-Diamino-6-(5'-phosphoribosylamino)-4-pyrimidineone → NH3 + 5-Amino-6--5-phosphoribosylaminouracil | cytosol | 3.5.4.26 | peg.1394 | -
5-amino-6-(5-phosphoribitylamino)uracil:NADP+ 1'-oxidoreductase | NADP + 5-Amino-6--5-phosphoribitylaminouracil ⇌ NADPH + H+ + 5-Amino-6--5-phosphoribosylaminouracil | cytosol | 1.1.1.193 | peg.1394 | -
3,4-Dihydroxy-2-butanone 4-phosphate synthase | D-Ribulose5-phosphate → Formate + H+ + 3-4-dihydroxy-2-butanone4-phosphate | cytosol | 4.1.99.12 | peg.734 and peg.736 | -
6,7-Dimethyl-8-(1-D-ribityl)lumazine:6,7-dimethyl-8-(1-D-ribityl) | 4--1-D-Ribitylamino-5-aminouracil + 3-4-dihydroxy-2-butanone4-phosphate ⇌ 2 H2O + Phosphate + H+ + 6-7-Dimethyl-8--1-D-ribityllumazine | cytosol | 2.5.1.9 | peg.2 | -
6,7-Dimethyl-8-(1-D-ribityl)lumazine:6,7-dimethyl-8-(1-D-ribityl) | 2 6-7-Dimethyl-8--1-D-ribityllumazine → Riboflavin + 4--1-D-Ribitylamino-5-aminouracil | cytosol | 2.5.1.9 | peg.1478 | -
ATP:riboflavin 5'-phosphotransferase | ATP + Riboflavin ⇌ ADP + FMN | cytosol | 2.7.1.26 | peg.335 | -
ATP:FMN adenylyltransferase | ATP + FMN → PPi + FAD | cytosol | 2.7.7.2 | peg.335 | -

Genes: peg.335, peg.1478, peg.734, peg.736, peg.2, peg.1394

Subsystem: Riboflavin, FMN and FAD metabolism